One subsystem of Pseudomonas_aeruginosa_F9670_SEED_model (liaochen1988/Source_code_for_Pseudomonas_Metabolomics_Paper), a genome-scale metabolic model of Pseudomonas aeruginosa: 21 reactions and 31 genes.
The model file names no subsystems; reactions are grouped by the subsystem or pathway that their identifiers have in BiGG, VMH, KEGG or MetaCyc, so a group may be only a fragment of its pathway.

1. acetyl CoA L serine O acetyltransferase, EC 2.3.1.30
   Acetyl-CoA + L-Serine => CoA + O-Acetyl-L-serine  (cytosol_0)
   Genes: fig|287.6615.peg.1196

2. O3 acetyl L serine hydrogen sulfide 2 amino 2 carboxyethyltransferase, EC 2.5.1.47, 2.5.1.65
   H2S + O-Acetyl-L-serine => Acetate + L-Cysteine  (cytosol_0)
   Genes: fig|287.6615.peg.2366 or fig|287.6615.peg.4533

3. L Cysteine hydrogen sulfide lyase deaminating pyruvate forming, EC 4.1.99.1, 4.4.1.1, 4.4.1.28
   H2O + L-Cysteine => NH3 + Pyruvate + H+ + H2S  (cytosol_0)
   Genes: fig|287.6615.peg.444

4. 3-Mercaptopyruvate:cyanide sulfurtransferase, EC 2.8.1.2
   Sulfite + Mercaptopyruvate <=> Pyruvate + H2S2O3  (cytosol_0)
   Genes: fig|287.6615.peg.551

5. 3-sulfolactate bisulfite-lyase, EC 4.4.1.24
   3-Sulfolactate <=> Pyruvate + Sulfite  (cytosol_0)
   Genes: fig|287.6615.peg.1511 or fig|287.6615.peg.4868 or fig|287.6615.peg.6009

6. O acetyl L homoserine acetate lyase L homocysteine forming
   H2S2O3 + O-Acetyl-L-homoserine + trdrd => Acetate + H+ + Sulfite + Homocysteine + trdox  (cytosol_0)
   Genes: fig|287.6615.peg.5922 or fig|287.6615.peg.1933 or fig|287.6615.peg.3861

7. 5 Methyltetrahydropteroyltri L glutamate L homocysteine S methyltransferase, EC 2.1.1.14
   Homocysteine + 5-Methyltetrahydropteroyltri-L-glutamate <=> L-Methionine + Tetrahydropteroyltri-L-glutamate  (cytosol_0)
   Genes: fig|287.6615.peg.3464 or fig|287.6615.peg.3465

8. ATP L methionine S adenosyltransferase, EC 2.5.1.6
   H2O + ATP + L-Methionine => Phosphate + PPi + S-Adenosyl-L-methionine + H+  (cytosol_0)
   Genes: fig|287.6615.peg.602

9. S adenosyl L methionine carboxy lyase 5 deoxy 5 adenosyl3 aminopropylmethylsulfonium forming, EC 4.1.1.50
   S-Adenosyl-L-methionine + H+ => CO2 + S-Adenosylmethioninamine  (cytosol_0)
   Genes: fig|287.6615.peg.700 or fig|287.6615.peg.5628

10. S-Adenosylmethioninamine:putrescine 3-aminopropyltransferase, EC 2.5.1.16
   Putrescine + S-Adenosylmethioninamine => H+ + 5-Methylthioadenosine + Spermidine  (cytosol_0)
   Genes: fig|287.6615.peg.3731 or fig|287.6615.peg.5629

11. 2-keto-4-methylthiobutyrate transamination, EC 2.6.1.5, 2.6.1.57
   L-Glutamate + 4-methylthio 2-oxobutyrate <=> 2-Oxoglutarate + L-Methionine  (cytosol_0)
   Genes: fig|287.6615.peg.1214

12. 5-Methyltetrahydrofolate:L-homocysteine S-methyltransferase, EC 2.1.1.13
   Homocysteine + 5-Methyltetrahydrofolate <=> L-Methionine + Tetrahydrofolate  (cytosol_0)
   Genes: fig|287.6615.peg.3562

13. S-Adenosyl-L-homocysteine hydrolase, EC 3.3.1.1
   H2O + S-Adenosyl-homocysteine <=> Homocysteine + Adenosine  (cytosol_0)
   Genes: fig|287.6615.peg.479 or (fig|287.6615.peg.3742 or fig|287.6615.peg.1976 or fig|287.6615.peg.1161)

14. O4 succinyl L homoserine hydrogen sulfide S 3 amino 3 carboxypropyltransferase, EC 2.5.1.-, 2.5.1.48
   H2S + O-Succinyl-L-homoserine => Succinate + Homocysteine  (cytosol_0)
   Genes: fig|287.6615.peg.1933 or fig|287.6615.peg.5922

15. O acetyl L homoserine hydrogen sulfide S 3 amino 3 carboxypropyltransferase, EC 2.5.1.49, 4.2.99.10
   H2S + O-Acetyl-L-homoserine => Acetate + Homocysteine  (cytosol_0)
   Genes: fig|287.6615.peg.3861 or fig|287.6615.peg.1933 or fig|287.6615.peg.5922

16. S-Methyl-5-thio-D-ribulose-1-phosphate hydro-lyase, EC 4.2.1.109
   methylthioribulose-1-phosphate => H2O + 2,3-diketo5-methylthio-1-phosphopentane  (cytosol_0)
   Genes: fig|287.6615.peg.3736

17. 2 3 diketo 5 methylthiopentyl 1 phosphate keto enol isomerase, EC 3.1.3.77, 5.3.2.5
   2,3-diketo5-methylthio-1-phosphopentane <=> 2-Hydroxy-3-keto-5-methylthiopentenyl-1-phosphate  (cytosol_0)
   Genes: fig|287.6615.peg.3734

18. 2 hydroxy 5 methylthio 3 oxopent 1 enyl phosphate phosphohydrolase, EC 3.1.3.77, 3.1.3.87
   H2O + 2-Hydroxy-3-keto-5-methylthiopentenyl-1-phosphate => Phosphate + 1,2-dihydroxy-3-keto-5-methylthiopentene  (cytosol_0)
   Genes: fig|287.6615.peg.3734

19. 1 2 dihydroxy 5 methylthiopent 1 en 3 one oxygen oxidoreductase formate forming, EC 1.13.11.54
   O2 + 1,2-dihydroxy-3-keto-5-methylthiopentene => Formate + 2 H+ + 4-methylthio 2-oxobutyrate  (cytosol_0)
   Genes: fig|287.6615.peg.3735

20. Acetyl-CoA:L-homoserine O-acetyltransferase, EC 2.3.1.31
   Acetyl-CoA + L-Homoserine => CoA + O-Acetyl-L-homoserine  (cytosol_0)
   Genes: fig|287.6615.peg.433 or fig|287.6615.peg.5095

21. 3-Mercaptolactate:NAD+ oxidoreductase, EC 1.1.1.27
   NAD + 3-Mercaptolactate <=> NADH + H+ + Mercaptopyruvate  (cytosol_0)
   Genes: fig|287.6615.peg.2862 or fig|287.6615.peg.5626

Subsystem: Cysteine and methionine metabolism